S43_minglc_871_04-11-2021 (andreas-wagner-uzh/community-assembly-2022): Amino sugar and nucleotide sugar metabolism
Organism: an organism or community that the file does not name
5 reactions.
The model file names no subsystems; reactions are grouped by the subsystem or pathway that their identifiers have in BiGG, VMH, KEGG or MetaCyc, so a group may be only a fragment of its pathway.

1. N-Acetylneuraminate 9-phosphate pyruvate-lyase
   Phosphate + N-Acetylneuraminate 9-phosphate <=> H2O + Phosphoenolpyruvate + acmanap  (cytosol)

2. N-Acetylneuraminate pyruvate-lyase (pyruvate-phosphorylating)
   H2O + Phosphoenolpyruvate + acmana => Phosphate + acnam  (cytosol)

3. UDP-N-acetylmuramate:NADP+ oxidoreductase
   NADH + H+ + uaccg => NAD + uamr  (cytosol)

4. N-Acetyl-D-glucosamine amidohydrolase
   H2O + N-Acetyl-D-glucosamine <=> Acetate + gam  (cytosol)

5. UDP-4-dehydro-6-deoxy-glucose 3,5-epimerase
   UDP-4-oxo-6-deoxy-D-glucose => UDP-4-keto-rhamnose  (cytosol)